A KEGG organism pathway
Organism: Aureimonas sp. SA4125 (Prokaryotes > Bacteria > Alphaproteobacteria > Aureimonas) (part 1 of 8)
Derived from the reference map by orthology, which does not show that the pathway is active here.

[Reaction sequence 1]
(1) Acetyl-[acyl-carrier protein] + Malonyl-[acyl-carrier protein] <=> Acetoacetyl-[acp]. Acetyl-[acyl-carrier protein] + Malonyl-[acyl-carrier protein] <=> Acetoacetyl-[acp] + CO2 + Acyl-carrier protein (R04355, EC 2.3.1.179, 2.3.1.41). Catalysed by 3-oxoacyl-[acyl-carrier-protein] synthase I: fabB (Sa4125_46370); 3-oxoacyl-[acyl-carrier-protein] synthase II: fabF (Sa4125_15810), Sa4125_28650, Sa4125_28660.
(2) Acetoacetyl-[acp] <=> (3R)-3-Hydroxybutanoyl-[acyl-carrier protein]. (3R)-3-Hydroxybutanoyl-[acyl-carrier protein] + NADP+ <=> Acetoacetyl-[acp] + NADPH + H+ (R04533, EC 1.1.1.100). Catalysed by 3-oxoacyl-[acyl-carrier protein] reductase: Sa4125_08920, Sa4125_15790, Sa4125_24230, Sa4125_32150, Sa4125_35240, Sa4125_40060, fabG (Sa4125_47270).
(3) (3R)-3-Hydroxybutanoyl-[acyl-carrier protein] <=> But-2-enoyl-[acyl-carrier protein]. (3R)-3-Hydroxybutanoyl-[acyl-carrier protein] <=> But-2-enoyl-[acyl-carrier protein] + H2O (R04428, EC 4.2.1.59). Catalysed by 3-hydroxyacyl-[acyl-carrier protein] dehydratase / trans-2-decenoyl-[acyl-carrier protein] isomerase: fabA (Sa4125_46380); 3-hydroxyacyl-[acyl-carrier-protein] dehydratase: fabZ (Sa4125_22470).
(4) But-2-enoyl-[acyl-carrier protein] <=> Butyryl-[acp]. Butyryl-[acp] + NAD+ <=> But-2-enoyl-[acyl-carrier protein] + NADH + H+ (R04429, EC 1.3.1.9). Catalysed by enoyl-[acyl-carrier protein] reductase I: fabI3 (Sa4125_06270), fabI2 (Sa4125_46360). Alternatively: Butyryl-[acp] + NADP+ <=> But-2-enoyl-[acyl-carrier protein] + NADPH + H+ (R04430, EC 1.3.1.10). Catalysed by enoyl-[acyl-carrier protein] reductase I: fabI3, fabI2.
(5) Butyryl-[acp] + Malonyl-[acyl-carrier protein] <=> 3-Oxohexanoyl-[acp]. Butyryl-[acp] + Malonyl-[acyl-carrier protein] <=> 3-Oxohexanoyl-[acp] + CO2 + Acyl-carrier protein (R04952, EC 2.3.1.179, 2.3.1.41). Catalysed by 3-oxoacyl-[acyl-carrier-protein] synthase I: fabB; 3-oxoacyl-[acyl-carrier-protein] synthase II: fabF, Sa4125_28650, Sa4125_28660.
(6) 3-Oxohexanoyl-[acp] <=> (3R)-3-Hydroxyhexanoyl-[acyl-carrier protein]. (3R)-3-Hydroxyhexanoyl-[acyl-carrier protein] + NADP+ <=> 3-Oxohexanoyl-[acp] + NADPH + H+ (R04953, EC 1.1.1.100). Catalysed by 3-oxoacyl-[acyl-carrier protein] reductase: Sa4125_08920, Sa4125_15790, Sa4125_24230, Sa4125_32150, Sa4125_35240, Sa4125_40060, fabG.
(7) (3R)-3-Hydroxyhexanoyl-[acyl-carrier protein] <=> trans-Hex-2-enoyl-[acp]. (3R)-3-Hydroxyhexanoyl-[acyl-carrier protein] <=> trans-Hex-2-enoyl-[acp] + H2O (R04954, EC 4.2.1.59). Catalysed by 3-hydroxyacyl-[acyl-carrier protein] dehydratase / trans-2-decenoyl-[acyl-carrier protein] isomerase: fabA; 3-hydroxyacyl-[acyl-carrier-protein] dehydratase: fabZ.
(8) trans-Hex-2-enoyl-[acp] <=> Hexanoyl-[acp]. Hexanoyl-[acp] + NAD+ <=> trans-Hex-2-enoyl-[acp] + NADH + H+ (R04955, EC 1.3.1.9). Catalysed by enoyl-[acyl-carrier protein] reductase I: fabI3, fabI2. Alternatively: Hexanoyl-[acp] + NADP+ <=> trans-Hex-2-enoyl-[acp] + NADPH + H+ (R04956, EC 1.3.1.10). Catalysed by enoyl-[acyl-carrier protein] reductase I: fabI3, fabI2.
(9) Hexanoyl-[acp] + Malonyl-[acyl-carrier protein] <=> 3-Oxooctanoyl-[acp]. Hexanoyl-[acp] + Malonyl-[acyl-carrier protein] <=> 3-Oxooctanoyl-[acp] + CO2 + Acyl-carrier protein (R04957, EC 2.3.1.179, 2.3.1.41). Catalysed by 3-oxoacyl-[acyl-carrier-protein] synthase I: fabB; 3-oxoacyl-[acyl-carrier-protein] synthase II: fabF, Sa4125_28650, Sa4125_28660.
(10) 3-Oxooctanoyl-[acp] <=> (3R)-3-Hydroxyoctanoyl-[acyl-carrier protein]. (3R)-3-Hydroxyoctanoyl-[acyl-carrier protein] + NADP+ <=> 3-Oxooctanoyl-[acp] + NADPH + H+ (R04536, EC 1.1.1.100). Catalysed by 3-oxoacyl-[acyl-carrier protein] reductase: Sa4125_08920, Sa4125_15790, Sa4125_24230, Sa4125_32150, Sa4125_35240, Sa4125_40060, fabG.
(11) (3R)-3-Hydroxyoctanoyl-[acyl-carrier protein] <=> trans-Oct-2-enoyl-[acp]. (3R)-3-Hydroxyoctanoyl-[acyl-carrier protein] <=> trans-Oct-2-enoyl-[acp] + H2O (R04537, EC 4.2.1.59). Catalysed by 3-hydroxyacyl-[acyl-carrier protein] dehydratase / trans-2-decenoyl-[acyl-carrier protein] isomerase: fabA; 3-hydroxyacyl-[acyl-carrier-protein] dehydratase: fabZ.
(12) trans-Oct-2-enoyl-[acp] <=> Octanoyl-[acp]. Octanoyl-[acp] + NAD+ <=> trans-Oct-2-enoyl-[acp] + NADH + H+ (R04958, EC 1.3.1.9). Catalysed by enoyl-[acyl-carrier protein] reductase I: fabI3, fabI2. Alternatively: Octanoyl-[acp] + NADP+ <=> trans-Oct-2-enoyl-[acp] + NADPH + H+ (R04959, EC 1.3.1.10). Catalysed by enoyl-[acyl-carrier protein] reductase I: fabI3, fabI2.
(13) Octanoyl-[acp] + Malonyl-[acyl-carrier protein] <=> 3-Oxodecanoyl-[acp]. Octanoyl-[acp] + Malonyl-[acyl-carrier protein] <=> 3-Oxodecanoyl-[acp] + CO2 + Acyl-carrier protein (R04960, EC 2.3.1.179, 2.3.1.41). Catalysed by 3-oxoacyl-[acyl-carrier-protein] synthase I: fabB; 3-oxoacyl-[acyl-carrier-protein] synthase II: fabF, Sa4125_28650, Sa4125_28660.
(14) 3-Oxodecanoyl-[acp] <=> (3R)-3-Hydroxydecanoyl-[acyl-carrier protein]. (3R)-3-Hydroxydecanoyl-[acyl-carrier protein] + NADP+ <=> 3-Oxodecanoyl-[acp] + NADPH (R04534, EC 1.1.1.100). Catalysed by 3-oxoacyl-[acyl-carrier protein] reductase: Sa4125_08920, Sa4125_15790, Sa4125_24230, Sa4125_32150, Sa4125_35240, Sa4125_40060, fabG.
(15) (3R)-3-Hydroxydecanoyl-[acyl-carrier protein] <=> trans-Dec-2-enoyl-[acp]. (3R)-3-Hydroxydecanoyl-[acyl-carrier protein] <=> trans-Dec-2-enoyl-[acp] + H2O (R04535, EC 4.2.1.59). Catalysed by 3-hydroxyacyl-[acyl-carrier protein] dehydratase / trans-2-decenoyl-[acyl-carrier protein] isomerase: fabA; 3-hydroxyacyl-[acyl-carrier-protein] dehydratase: fabZ.
(16) trans-Dec-2-enoyl-[acp] <=> Decanoyl-[acp]. Decanoyl-[acp] + NAD+ <=> trans-Dec-2-enoyl-[acp] + NADH + H+ (R04961, EC 1.3.1.9). Catalysed by enoyl-[acyl-carrier protein] reductase I: fabI3, fabI2. Alternatively: Decanoyl-[acp] + NADP+ <=> trans-Dec-2-enoyl-[acp] + NADPH + H+ (R04962, EC 1.3.1.10). Catalysed by enoyl-[acyl-carrier protein] reductase I: fabI3, fabI2.
(17) Decanoyl-[acp] + Malonyl-[acyl-carrier protein] <=> 3-Oxododecanoyl-[acp]. Decanoyl-[acp] + Malonyl-[acyl-carrier protein] <=> 3-Oxododecanoyl-[acp] + CO2 + Acyl-carrier protein (R04963, EC 2.3.1.179, 2.3.1.41). Catalysed by 3-oxoacyl-[acyl-carrier-protein] synthase I: fabB; 3-oxoacyl-[acyl-carrier-protein] synthase II: fabF, Sa4125_28650, Sa4125_28660.
(18) 3-Oxododecanoyl-[acp] <=> (3R)-3-Hydroxydodecanoyl-[acyl-carrier protein]. (3R)-3-Hydroxydodecanoyl-[acyl-carrier protein] + NADP+ <=> 3-Oxododecanoyl-[acp] + NADPH + H+ (R04964, EC 1.1.1.100). Catalysed by 3-oxoacyl-[acyl-carrier protein] reductase: Sa4125_08920, Sa4125_15790, Sa4125_24230, Sa4125_32150, Sa4125_35240, Sa4125_40060, fabG.
(19) (3R)-3-Hydroxydodecanoyl-[acyl-carrier protein] <=> trans-Dodec-2-enoyl-[acp]. (3R)-3-Hydroxydodecanoyl-[acyl-carrier protein] <=> trans-Dodec-2-enoyl-[acp] + H2O (R04965, EC 4.2.1.59). Catalysed by 3-hydroxyacyl-[acyl-carrier protein] dehydratase / trans-2-decenoyl-[acyl-carrier protein] isomerase: fabA; 3-hydroxyacyl-[acyl-carrier-protein] dehydratase: fabZ.
(20) trans-Dodec-2-enoyl-[acp] <=> Dodecanoyl-[acyl-carrier protein]. Dodecanoyl-[acyl-carrier protein] + NAD+ <=> trans-Dodec-2-enoyl-[acp] + NADH + H+ (R04724, EC 1.3.1.9). Catalysed by enoyl-[acyl-carrier protein] reductase I: fabI3, fabI2. Alternatively: Dodecanoyl-[acyl-carrier protein] + NADP+ <=> trans-Dodec-2-enoyl-[acp] + NADPH + H+ (R04725, EC 1.3.1.10). Catalysed by enoyl-[acyl-carrier protein] reductase I: fabI3, fabI2.
(21) Dodecanoyl-[acyl-carrier protein] + Malonyl-[acyl-carrier protein] <=> 3-Oxotetradecanoyl-[acp]. Dodecanoyl-[acyl-carrier protein] + Malonyl-[acyl-carrier protein] <=> 3-Oxotetradecanoyl-[acp] + CO2 + Acyl-carrier protein (R04726, EC 2.3.1.179, 2.3.1.41). Catalysed by 3-oxoacyl-[acyl-carrier-protein] synthase I: fabB; 3-oxoacyl-[acyl-carrier-protein] synthase II: fabF, Sa4125_28650, Sa4125_28660.
(22) 3-Oxotetradecanoyl-[acp] <=> (3R)-3-Hydroxytetradecanoyl-[acyl-carrier protein]. (3R)-3-Hydroxytetradecanoyl-[acyl-carrier protein] + NADP+ <=> 3-Oxotetradecanoyl-[acp] + NADPH + H+ (R04566, EC 1.1.1.100). Catalysed by 3-oxoacyl-[acyl-carrier protein] reductase: Sa4125_08920, Sa4125_15790, Sa4125_24230, Sa4125_32150, Sa4125_35240, Sa4125_40060, fabG.
(23) (3R)-3-Hydroxytetradecanoyl-[acyl-carrier protein] <=> trans-Tetradec-2-enoyl-[acp]. (3R)-3-Hydroxytetradecanoyl-[acyl-carrier protein] <=> trans-Tetradec-2-enoyl-[acp] + H2O (R04568, EC 4.2.1.59). Catalysed by 3-hydroxyacyl-[acyl-carrier protein] dehydratase / trans-2-decenoyl-[acyl-carrier protein] isomerase: fabA; 3-hydroxyacyl-[acyl-carrier-protein] dehydratase: fabZ.
(24) trans-Tetradec-2-enoyl-[acp] <=> Tetradecanoyl-[acp]. Tetradecanoyl-[acp] + NAD+ <=> trans-Tetradec-2-enoyl-[acp] + NADH + H+ (R04966, EC 1.3.1.9). Catalysed by enoyl-[acyl-carrier protein] reductase I: fabI3, fabI2. Alternatively: Tetradecanoyl-[acp] + NADP+ <=> trans-Tetradec-2-enoyl-[acp] + NADPH + H+ (R04967, EC 1.3.1.10). Catalysed by enoyl-[acyl-carrier protein] reductase I: fabI3, fabI2.
(25) Tetradecanoyl-[acp] + Malonyl-[acyl-carrier protein] <=> 3-Oxohexadecanoyl-[acp]. Tetradecanoyl-[acp] + Malonyl-[acyl-carrier protein] <=> 3-Oxohexadecanoyl-[acp] + CO2 + Acyl-carrier protein (R04968, EC 2.3.1.179, 2.3.1.41). Catalysed by 3-oxoacyl-[acyl-carrier-protein] synthase I: fabB; 3-oxoacyl-[acyl-carrier-protein] synthase II: fabF, Sa4125_28650, Sa4125_28660.
(26) 3-Oxohexadecanoyl-[acp] <=> (3R)-3-Hydroxypalmitoyl-[acyl-carrier protein]. (3R)-3-Hydroxypalmitoyl-[acyl-carrier protein] + NADP+ <=> 3-Oxohexadecanoyl-[acp] + NADPH + H+ (R04543, EC 1.1.1.100). Catalysed by 3-oxoacyl-[acyl-carrier protein] reductase: Sa4125_08920, Sa4125_15790, Sa4125_24230, Sa4125_32150, Sa4125_35240, Sa4125_40060, fabG.
(27) (3R)-3-Hydroxypalmitoyl-[acyl-carrier protein] <=> trans-Hexadec-2-enoyl-[acp]. (3R)-3-Hydroxypalmitoyl-[acyl-carrier protein] <=> trans-Hexadec-2-enoyl-[acp] + H2O (R04544, EC 4.2.1.59). Catalysed by 3-hydroxyacyl-[acyl-carrier protein] dehydratase / trans-2-decenoyl-[acyl-carrier protein] isomerase: fabA; 3-hydroxyacyl-[acyl-carrier-protein] dehydratase: fabZ.
(28) trans-Hexadec-2-enoyl-[acp] <=> Hexadecanoyl-[acp]. Hexadecanoyl-[acp] + NAD+ <=> trans-Hexadec-2-enoyl-[acp] + NADH + H+ (R04969, EC 1.3.1.9). Catalysed by enoyl-[acyl-carrier protein] reductase I: fabI3, fabI2. Alternatively: Hexadecanoyl-[acp] + NADP+ <=> trans-Hexadec-2-enoyl-[acp] + NADPH + H+ (R04970, EC 1.3.1.10). Catalysed by enoyl-[acyl-carrier protein] reductase I: fabI3, fabI2.

[Reaction sequence 2]
(1) CO2 + D-Ribulose 1,5-bisphosphate <=> 3-Phospho-D-glycerate. D-Ribulose 1,5-bisphosphate + CO2 + H2O <=> 2 3-Phospho-D-glycerate (R00024, EC 4.1.1.39). Catalysed by ribulose-bisphosphate carboxylase large chain: cbbL (Sa4125_04110); ribulose-bisphosphate carboxylase small chain: cbbS (Sa4125_04120).
(2) 3-Phospho-D-glycerate <=> 3-Phospho-D-glyceroyl phosphate. ATP + 3-Phospho-D-glycerate <=> ADP + 3-Phospho-D-glyceroyl phosphate (R01512, EC 2.7.2.3). Catalysed by phosphoglycerate kinase: pgk (Sa4125_04090).
(3) 3-Phospho-D-glyceroyl phosphate <=> D-Glyceraldehyde 3-phosphate. D-Glyceraldehyde 3-phosphate + Orthophosphate + NAD+ <=> 3-Phospho-D-glyceroyl phosphate + NADH + H+ (R01061, EC 1.2.1.12). Catalysed by glyceraldehyde 3-phosphate dehydrogenase (phosphorylating): gapA (Sa4125_07480).
(4) D-Glyceraldehyde 3-phosphate <=> Glycerone phosphate (R01015, EC 5.3.1.1). Catalysed by triosephosphate isomerase (TIM): tpiA (Sa4125_22260).
(5) D-Glyceraldehyde 3-phosphate + Glycerone phosphate <=> D-Fructose 1,6-bisphosphate. D-Fructose 1,6-bisphosphate <=> Glycerone phosphate + D-Glyceraldehyde 3-phosphate (R01068, EC 4.1.2.13). Catalysed by fructose-bisphosphate aldolase, class II: Sa4125_04100; fructose-bisphosphate aldolase, class I: Sa4125_35690.
(6) D-Fructose 1,6-bisphosphate <=> D-Fructose 6-phosphate. D-Fructose 1,6-bisphosphate + H2O <=> D-Fructose 6-phosphate + Orthophosphate (R00762, EC 3.1.3.11). Catalysed by fructose-1,6-bisphosphatase I: fbp (Sa4125_04060); fructose-1,6-bisphosphatase II / sedoheptulose-1,7-bisphosphatase: Sa4125_25770.
(7) D-Fructose 6-phosphate + D-Glyceraldehyde 3-phosphate <=> D-Erythrose 4-phosphate + D-Xylulose 5-phosphate (R01067, EC 2.2.1.1). Catalysed by transketolase: Sa4125_04080, Sa4125_14700, Sa4125_14710.
(8) D-Erythrose 4-phosphate + Glycerone phosphate <=> Sedoheptulose 1,7-bisphosphate. Sedoheptulose 1,7-bisphosphate <=> Glycerone phosphate + D-Erythrose 4-phosphate (R01829, EC 4.1.2.13). Catalysed by fructose-bisphosphate aldolase, class II: Sa4125_04100; fructose-bisphosphate aldolase, class I: Sa4125_35690.
(9) From the product of step 7: D-Erythrose 4-phosphate + D-Fructose 6-phosphate <=> Sedoheptulose 7-phosphate + D-Glyceraldehyde 3-phosphate. Sedoheptulose 7-phosphate + D-Glyceraldehyde 3-phosphate <=> D-Erythrose 4-phosphate + D-Fructose 6-phosphate (R08575, EC 2.2.1.2). Catalysed by transaldolase: tal (Sa4125_41640).
(10) From the product of step 8: Sedoheptulose 1,7-bisphosphate <=> Sedoheptulose 7-phosphate. Sedoheptulose 1,7-bisphosphate + H2O <=> Sedoheptulose 7-phosphate + Orthophosphate (R01845, EC 3.1.3.11, 3.1.3.37). Catalysed by fructose-1,6-bisphosphatase II / sedoheptulose-1,7-bisphosphatase: Sa4125_25770.
(11) Sedoheptulose 7-phosphate + D-Glyceraldehyde 3-phosphate <=> D-Ribose 5-phosphate + D-Xylulose 5-phosphate (R01641, EC 2.2.1.1). Catalysed by transketolase: Sa4125_04080, Sa4125_14700, Sa4125_14710.
(12) D-Ribose 5-phosphate <=> D-Ribulose 5-phosphate (R01056, EC 5.3.1.6). Catalysed by ribose 5-phosphate isomerase A: rpiA (Sa4125_26630).
(13) From the product of step 11: D-Xylulose 5-phosphate <=> D-Ribulose 5-phosphate. D-Ribulose 5-phosphate <=> D-Xylulose 5-phosphate (R01529, EC 5.1.3.1). Catalysed by ribulose-phosphate 3-epimerase: Sa4125_04140.
(14) D-Ribulose 5-phosphate <=> D-Ribulose 1,5-bisphosphate. ATP + D-Ribulose 5-phosphate <=> ADP + D-Ribulose 1,5-bisphosphate (R01523, EC 2.7.1.19). Catalysed by phosphoribulokinase: Sa4125_04070.

[Reaction sequence 3]
(1) beta-D-Glucose 6-phosphate <=> D-Glucono-1,5-lactone 6-phosphate. beta-D-Glucose 6-phosphate + NADP+ <=> D-Glucono-1,5-lactone 6-phosphate + NADPH + H+ (R02736, EC 1.1.1.363, 1.1.1.49). Catalysed by glucose-6-phosphate 1-dehydrogenase: zwf (Sa4125_10740). Alternatively: beta-D-Glucose 6-phosphate + NAD+ <=> D-Glucono-1,5-lactone 6-phosphate + NADH + H+ (R10907, EC 1.1.1.363). Catalysed by glucose-6-phosphate 1-dehydrogenase: zwf.
(2) D-Glucono-1,5-lactone 6-phosphate <=> 6-Phospho-D-gluconate. D-Glucono-1,5-lactone 6-phosphate + H2O <=> 6-Phospho-D-gluconate (R02035, EC 3.1.1.31). Catalysed by 6-phosphogluconolactonase: pgl (Sa4125_10730).
(3) 6-Phospho-D-gluconate <=> D-Ribulose 5-phosphate. 6-Phospho-D-gluconate + NADP+ <=> D-Ribulose 5-phosphate + CO2 + NADPH + H+ (R01528, EC 1.1.1.44). Catalysed by 6-phosphogluconate dehydrogenase: gntZ (Sa4125_02570). Alternatively: 6-Phospho-D-gluconate + NAD+ <=> D-Ribulose 5-phosphate + CO2 + NADH + H+ (R10221, EC 1.1.1.343). Catalysed by 6-phosphogluconate dehydrogenase: gntZ.
(4) D-Ribulose 5-phosphate <=> D-Xylulose 5-phosphate. Reaction R01529 (Sa4125_04140), as in step 13 of reaction sequence 2.
(5) From the product of step 3: D-Ribulose 5-phosphate <=> D-Ribose 5-phosphate. Reaction R01056 (rpiA), as in step 12 of reaction sequence 2.
(6) D-Ribose 5-phosphate + D-Xylulose 5-phosphate <=> Sedoheptulose 7-phosphate + D-Glyceraldehyde 3-phosphate. Reaction R01641 (Sa4125_04080, Sa4125_14700, Sa4125_14710), as in step 11 of reaction sequence 2.
(7) Sedoheptulose 7-phosphate + D-Glyceraldehyde 3-phosphate <=> D-Erythrose 4-phosphate + D-Fructose 6-phosphate. Reaction R08575 (tal), as in step 9 of reaction sequence 2.
(8) D-Erythrose 4-phosphate + D-Xylulose 5-phosphate <=> D-Fructose 6-phosphate + D-Glyceraldehyde 3-phosphate. Reaction R01067 (Sa4125_04080, Sa4125_14700, Sa4125_14710), as in step 7 of reaction sequence 2.
(9) D-Fructose 6-phosphate <=> alpha-D-Glucose 6-phosphate. alpha-D-Glucose 6-phosphate <=> D-Fructose 6-phosphate (R13199, EC 5.3.1.9). Catalysed by glucose-6-phosphate isomerase: pgi (Sa4125_03800).
(10) alpha-D-Glucose 6-phosphate <=> beta-D-Glucose 6-phosphate (R02739, EC 5.3.1.9). Catalysed by glucose-6-phosphate isomerase: pgi.

[Reaction sequence 4]
(1) Acetyl-CoA + Oxaloacetate <=> Citrate. Citrate + CoA <=> Acetyl-CoA + H2O + Oxaloacetate (R00351, EC 2.3.3.1). Catalysed by citrate synthase: gltA (Sa4125_22350).
(2) Citrate <=> Isocitrate. Citrate <=> cis-Aconitate + H2O (R01325, EC 4.2.1.3). Catalysed by aconitate hydratase: Sa4125_42100. Then: Isocitrate <=> cis-Aconitate + H2O (R01900, EC 4.2.1.3). Catalysed by aconitate hydratase: Sa4125_42100. Alternatively: Citrate <=> Isocitrate (R01324, EC 4.2.1.3). Catalysed by aconitate hydratase: Sa4125_42100.
(3) Isocitrate <=> 2-Oxoglutarate. Isocitrate + NADP+ <=> Oxalosuccinate + NADPH + H+ (R01899, EC 1.1.1.42). Catalysed by isocitrate dehydrogenase: Sa4125_26210. Then: Oxalosuccinate <=> 2-Oxoglutarate + CO2 (R00268, EC 1.1.1.42). Catalysed by isocitrate dehydrogenase: Sa4125_26210. Alternatively: Isocitrate + NADP+ <=> 2-Oxoglutarate + CO2 + NADPH + H+ (R00267, EC 1.1.1.42). Catalysed by isocitrate dehydrogenase: Sa4125_26210.
(4) 2-Oxoglutarate + Enzyme N6-(lipoyl)lysine => [Dihydrolipoyllysine-residue succinyltransferase] S-succinyldihydrolipoyllysine. 2-Oxoglutarate + Thiamin diphosphate <=> 3-Carboxy-1-hydroxypropyl-ThPP + CO2 (R00621, EC 1.2.4.2). Catalysed by 2-oxoglutarate dehydrogenase E1 component: sucA (Sa4125_43470). Then: 3-Carboxy-1-hydroxypropyl-ThPP + Enzyme N6-(lipoyl)lysine <=> [Dihydrolipoyllysine-residue succinyltransferase] S-succinyldihydrolipoyllysine + Thiamin diphosphate (R03316, EC 1.2.4.2). Catalysed by 2-oxoglutarate dehydrogenase E1 component: sucA. Alternatively: 2-Oxoglutarate + Enzyme N6-(lipoyl)lysine <=> [Dihydrolipoyllysine-residue succinyltransferase] S-succinyldihydrolipoyllysine + CO2 (R01700, EC 1.2.4.2). Catalysed by 2-oxoglutarate dehydrogenase E1 component: sucA.
(5) [Dihydrolipoyllysine-residue succinyltransferase] S-succinyldihydrolipoyllysine => Succinyl-CoA + Enzyme N6-(dihydrolipoyl)lysine. Succinyl-CoA + Enzyme N6-(dihydrolipoyl)lysine <=> CoA + [Dihydrolipoyllysine-residue succinyltransferase] S-succinyldihydrolipoyllysine (R02570, EC 2.3.1.61). Catalysed by 2-oxoglutarate dehydrogenase E2 component (dihydrolipoamide succinyltransferase): Sa4125_43460.
(6) Enzyme N6-(dihydrolipoyl)lysine <=> Enzyme N6-(lipoyl)lysine. Enzyme N6-(dihydrolipoyl)lysine + NAD+ <=> Enzyme N6-(lipoyl)lysine + NADH + H+ (R07618, EC 1.8.1.4). Catalysed by dihydrolipoyl dehydrogenase: lpdA1 (Sa4125_22150), lpdA2 (Sa4125_43410).
(7) Succinyl-CoA <=> Succinate. ATP + Succinate + CoA <=> ADP + Orthophosphate + Succinyl-CoA (R00405, EC 6.2.1.5). Catalysed by succinyl-CoA synthetase alpha subunit: Sa4125_43480; succinyl-CoA synthetase beta subunit: sucC (Sa4125_43510).
(8) Succinate <=> Fumarate. Quinone + Succinate <=> Hydroquinone + Fumarate (R02164, EC 1.3.5.1). Catalysed by succinate dehydrogenase flavoprotein subunit: sdhA (Sa4125_41760); succinate dehydrogenase iron-sulfur subunit: sdhB (Sa4125_41680); succinate dehydrogenase cytochrome b subunit: Sa4125_41780; succinate dehydrogenase membrane anchor subunit: Sa4125_41770.
(9) Fumarate <=> (S)-Malate. (S)-Malate <=> Fumarate + H2O (R01082, EC 4.2.1.2). Catalysed by fumarate hydratase, class II: fumC (Sa4125_03450).
(10) (S)-Malate <=> Oxaloacetate. (S)-Malate + NAD+ <=> Oxaloacetate + NADH + H+ (R00342, EC 1.1.1.37). Catalysed by malate dehydrogenase: mdh (Sa4125_43520).

[Reaction sequence 5]
(1) Pyruvate <=> (S)-2-Acetolactate. (S)-2-Acetolactate + CO2 <=> 2 Pyruvate (R00226, EC 2.2.1.6). Catalysed by acetolactate synthase I/II/III large subunit: Sa4125_12030, Sa4125_30640, iivG (Sa4125_33950); acetolactate synthase I/III small subunit: ilvH (Sa4125_30620).
(2) (S)-2-Acetolactate <=> 3-Hydroxy-3-methyl-2-oxobutanoic acid (R05071, EC 1.1.1.86). Catalysed by ketol-acid reductoisomerase: ilvC (Sa4125_30520).
(3) 3-Hydroxy-3-methyl-2-oxobutanoic acid => (R)-2,3-Dihydroxy-3-methylbutanoate. (R)-2,3-Dihydroxy-3-methylbutanoate + NADP+ <=> 3-Hydroxy-3-methyl-2-oxobutanoic acid + NADPH + H+ (R04440, EC 1.1.1.86). Catalysed by ketol-acid reductoisomerase: ilvC.
- Alternative to steps 2-3: (S)-2-Acetolactate => (R)-2,3-Dihydroxy-3-methylbutanoate. (R)-2,3-Dihydroxy-3-methylbutanoate + NADP+ <=> (S)-2-Acetolactate + NADPH + H+ (R04439, EC 1.1.1.86). Catalysed by ketol-acid reductoisomerase: ilvC.
(4) (R)-2,3-Dihydroxy-3-methylbutanoate <=> 3-Methyl-2-oxobutanoic acid. (R)-2,3-Dihydroxy-3-methylbutanoate <=> 3-Methyl-2-oxobutanoic acid + H2O (R04441, EC 4.2.1.9). Catalysed by dihydroxy-acid dehydratase: ilvD_1 (Sa4125_12740), ilvD_3 (Sa4125_18810).
(5) 3-Methyl-2-oxobutanoic acid <=> L-Valine. L-Valine + 2-Oxoglutarate <=> 3-Methyl-2-oxobutanoic acid + L-Glutamate (R01214, EC 2.6.1.42). Catalysed by branched-chain amino acid aminotransferase: Sa4125_33420, Sa4125_35380.
(6) New starting compound: 2-Oxobutanoate <=> (S)-2-Aceto-2-hydroxybutanoate. Pyruvate + 2-Oxobutanoate <=> (S)-2-Aceto-2-hydroxybutanoate + CO2 (R08648, EC 2.2.1.6). Catalysed by acetolactate synthase I/II/III large subunit: Sa4125_12030, Sa4125_30640, iivG; acetolactate synthase I/III small subunit: ilvH.
(7) (S)-2-Aceto-2-hydroxybutanoate <=> (R)-3-Hydroxy-3-methyl-2-oxopentanoate (R05069, EC 1.1.1.86). Catalysed by ketol-acid reductoisomerase: ilvC.
(8) (R)-3-Hydroxy-3-methyl-2-oxopentanoate => (R)-2,3-Dihydroxy-3-methylpentanoate. (R)-2,3-Dihydroxy-3-methylpentanoate + NADP+ <=> (R)-3-Hydroxy-3-methyl-2-oxopentanoate + NADPH + H+ (R05068, EC 1.1.1.86). Catalysed by ketol-acid reductoisomerase: ilvC.
(9) (R)-2,3-Dihydroxy-3-methylpentanoate <=> (S)-3-Methyl-2-oxopentanoic acid. (R)-2,3-Dihydroxy-3-methylpentanoate <=> (S)-3-Methyl-2-oxopentanoic acid + H2O (R05070, EC 4.2.1.9). Catalysed by dihydroxy-acid dehydratase: ilvD_1, ilvD_3.
(10) (S)-3-Methyl-2-oxopentanoic acid <=> L-Isoleucine. L-Isoleucine + 2-Oxoglutarate <=> (S)-3-Methyl-2-oxopentanoic acid + L-Glutamate (R02199, EC 2.6.1.42). Catalysed by branched-chain amino acid aminotransferase: Sa4125_33420, Sa4125_35380.

[Reaction sequence 6]
(1) 5-Phospho-alpha-D-ribose 1-diphosphate + L-Glutamine <=> 5-Phosphoribosylamine. 5-Phosphoribosylamine + Diphosphate + L-Glutamate <=> L-Glutamine + 5-Phospho-alpha-D-ribose 1-diphosphate + H2O (R01072, EC 2.4.2.14). Catalysed by amidophosphoribosyltransferase: purF (Sa4125_15670).
(2) 5-Phosphoribosylamine <=> 5'-Phosphoribosylglycinamide. ATP + 5-Phosphoribosylamine + Glycine <=> ADP + Orthophosphate + 5'-Phosphoribosylglycinamide (R04144, EC 6.3.4.13). Catalysed by phosphoribosylamine---glycine ligase: purD (Sa4125_06120).
(3) 5'-Phosphoribosylglycinamide <=> 5'-Phosphoribosyl-N-formylglycinamide. 10-Formyltetrahydrofolate + 5'-Phosphoribosylglycinamide <=> Tetrahydrofolate + 5'-Phosphoribosyl-N-formylglycinamide (R04325, EC 2.1.2.2). Catalysed by phosphoribosylglycinamide formyltransferase 1: purN (Sa4125_13400).
(4) 5'-Phosphoribosyl-N-formylglycinamide <=> 2-(Formamido)-N1-(5'-phosphoribosyl)acetamidine. ATP + 5'-Phosphoribosyl-N-formylglycinamide + L-Glutamine + H2O <=> ADP + Orthophosphate + 2-(Formamido)-N1-(5'-phosphoribosyl)acetamidine + L-Glutamate (R04463, EC 6.3.5.3). Catalysed by phosphoribosylformylglycinamidine synthase subunit PurS: purS (Sa4125_26040); phosphoribosylformylglycinamidine synthase subunit PurQ / glutaminase: purQ (Sa4125_26060); phosphoribosylformylglycinamidine synthase subunit PurL: purL (Sa4125_26090).
(5) 2-(Formamido)-N1-(5'-phosphoribosyl)acetamidine <=> Aminoimidazole ribotide. ATP + 2-(Formamido)-N1-(5'-phosphoribosyl)acetamidine <=> ADP + Orthophosphate + Aminoimidazole ribotide (R04208, EC 6.3.3.1). Catalysed by phosphoribosylformylglycinamidine cyclo-ligase: purM (Sa4125_13410).
(6) Aminoimidazole ribotide <=> 5-Carboxyamino-1-(5-phospho-D-ribosyl)imidazole. ATP + Aminoimidazole ribotide + HCO3- <=> ADP + Orthophosphate + 5-Carboxyamino-1-(5-phospho-D-ribosyl)imidazole (R07404, EC 6.3.4.18). Catalysed by 5-(carboxyamino)imidazole ribonucleotide synthase: purK (Sa4125_10580).
(7) 5-Carboxyamino-1-(5-phospho-D-ribosyl)imidazole <=> 1-(5-Phospho-D-ribosyl)-5-amino-4-imidazolecarboxylate (R07405, EC 5.4.99.18). Catalysed by 5-(carboxyamino)imidazole ribonucleotide mutase: purE (Sa4125_10590).
(8) 1-(5-Phospho-D-ribosyl)-5-amino-4-imidazolecarboxylate <=> 1-(5'-Phosphoribosyl)-5-amino-4-(N-succinocarboxamide)-imidazole. ATP + 1-(5-Phospho-D-ribosyl)-5-amino-4-imidazolecarboxylate + L-Aspartate <=> ADP + Orthophosphate + 1-(5'-Phosphoribosyl)-5-amino-4-(N-succinocarboxamide)-imidazole (R04591, EC 6.3.2.6). Catalysed by phosphoribosylaminoimidazole-succinocarboxamide synthase: purC (Sa4125_26030).
(9) 1-(5'-Phosphoribosyl)-5-amino-4-(N-succinocarboxamide)-imidazole <=> 1-(5'-Phosphoribosyl)-5-amino-4-imidazolecarboxamide. 1-(5'-Phosphoribosyl)-5-amino-4-(N-succinocarboxamide)-imidazole <=> Fumarate + 1-(5'-Phosphoribosyl)-5-amino-4-imidazolecarboxamide (R04559, EC 4.3.2.2). Catalysed by adenylosuccinate lyase: Sa4125_25960.
(10) 1-(5'-Phosphoribosyl)-5-amino-4-imidazolecarboxamide <=> 1-(5'-Phosphoribosyl)-5-formamido-4-imidazolecarboxamide. 10-Formyltetrahydrofolate + 1-(5'-Phosphoribosyl)-5-amino-4-imidazolecarboxamide <=> Tetrahydrofolate + 1-(5'-Phosphoribosyl)-5-formamido-4-imidazolecarboxamide (R04560, EC 2.1.2.3). Catalysed by phosphoribosylaminoimidazolecarboxamide formyltransferase / IMP cyclohydrolase: purH (Sa4125_43660).
(11) 1-(5'-Phosphoribosyl)-5-formamido-4-imidazolecarboxamide <=> IMP. IMP + H2O <=> 1-(5'-Phosphoribosyl)-5-formamido-4-imidazolecarboxamide (R01127, EC 3.5.4.10). Catalysed by phosphoribosylaminoimidazolecarboxamide formyltransferase / IMP cyclohydrolase: purH.

[Reaction sequence 7]
(1) 5-Phospho-alpha-D-ribose 1-diphosphate <=> 1-(5-Phospho-D-ribosyl)-ATP. 1-(5-Phospho-D-ribosyl)-ATP + Diphosphate <=> ATP + 5-Phospho-alpha-D-ribose 1-diphosphate (R01071, EC 2.4.2.17). Catalysed by ATP phosphoribosyltransferase: hisG (Sa4125_03420); ATP phosphoribosyltransferase regulatory subunit: hisZ (Sa4125_03410).
(2) 1-(5-Phospho-D-ribosyl)-ATP <=> Phosphoribosyl-AMP. 1-(5-Phospho-D-ribosyl)-ATP + H2O <=> Phosphoribosyl-AMP + Diphosphate (R04035, EC 3.6.1.31). Catalysed by phosphoribosyl-ATP pyrophosphohydrolase: hisE (Sa4125_44140).
(3) Phosphoribosyl-AMP <=> 5-(5-Phospho-D-ribosylaminoformimino)-1-(5-phosphoribosyl)-imidazole-4-carboxamide. Phosphoribosyl-AMP + H2O <=> 5-(5-Phospho-D-ribosylaminoformimino)-1-(5-phosphoribosyl)-imidazole-4-carboxamide (R04037, EC 3.5.4.19). Catalysed by phosphoribosyl-AMP cyclohydrolase: Sa4125_24620.
(4) 5-(5-Phospho-D-ribosylaminoformimino)-1-(5-phosphoribosyl)-imidazole-4-carboxamide <=> N-(5'-Phospho-D-1'-ribulosylformimino)-5-amino-1-(5''-phospho-D-ribosyl)-4-imidazolecarboxamide (R04640, EC 5.3.1.16). Catalysed by phosphoribosylformimino-5-aminoimidazole carboxamide ribotide isomerase: Sa4125_38570, hisA (Sa4125_44300).
(5) N-(5'-Phospho-D-1'-ribulosylformimino)-5-amino-1-(5''-phospho-D-ribosyl)-4-imidazolecarboxamide <=> D-erythro-1-(Imidazol-4-yl)glycerol 3-phosphate. N-(5'-Phospho-D-1'-ribulosylformimino)-5-amino-1-(5''-phospho-D-ribosyl)-4-imidazolecarboxamide + L-Glutamine <=> D-erythro-1-(Imidazol-4-yl)glycerol 3-phosphate + 1-(5'-Phosphoribosyl)-5-amino-4-imidazolecarboxamide + L-Glutamate (R04558, EC 4.3.2.10). Catalysed by imidazole glycerol-phosphate synthase subunit HisF: hisF (Sa4125_44150); imidazole glycerol-phosphate synthase subunit HisH: hisH (Sa4125_44290).
(6) D-erythro-1-(Imidazol-4-yl)glycerol 3-phosphate <=> 3-(Imidazol-4-yl)-2-oxopropyl phosphate. D-erythro-1-(Imidazol-4-yl)glycerol 3-phosphate <=> 3-(Imidazol-4-yl)-2-oxopropyl phosphate + H2O (R03457, EC 4.2.1.19). Catalysed by imidazoleglycerol-phosphate dehydratase: hisB (Sa4125_44270).
(7) 3-(Imidazol-4-yl)-2-oxopropyl phosphate <=> L-Histidinol phosphate. L-Histidinol phosphate + 2-Oxoglutarate <=> 3-(Imidazol-4-yl)-2-oxopropyl phosphate + L-Glutamate (R03243, EC 2.6.1.9). Catalysed by histidinol-phosphate aminotransferase: Sa4125_13000, hisC (Sa4125_36780).
(8) L-Histidinol phosphate <=> L-Histidinol. L-Histidinol phosphate + H2O <=> L-Histidinol + Orthophosphate (R03013, EC 3.1.3.15). Catalysed by histidinol-phosphatase: Sa4125_10260.
(9) L-Histidinol <=> L-Histidinal. L-Histidinol + NAD+ <=> L-Histidinal + NADH + H+ (R03012, EC 1.1.1.23). Catalysed by histidinol dehydrogenase: hisD_1 (Sa4125_02990), hisD_3 (Sa4125_27080).
(10) L-Histidinal <=> L-Histidine. L-Histidinal + H2O + NAD+ <=> L-Histidine + NADH + H+ (R01163, EC 1.1.1.23). Catalysed by histidinol dehydrogenase: hisD_1, hisD_3.

[Reaction sequence 8]
(1) L-Aspartate <=> 4-Phospho-L-aspartate. ATP + L-Aspartate <=> ADP + 4-Phospho-L-aspartate (R00480, EC 2.7.2.4). Catalysed by aspartate kinase: Sa4125_36350.
(2) 4-Phospho-L-aspartate <=> L-Aspartate 4-semialdehyde. L-Aspartate 4-semialdehyde + Orthophosphate + NADP+ <=> 4-Phospho-L-aspartate + NADPH + H+ (R02291, EC 1.2.1.11). Catalysed by aspartate-semialdehyde dehydrogenase: asd (Sa4125_42880).
(3) L-Aspartate 4-semialdehyde <=> (2S,4S)-4-Hydroxy-2,3,4,5-tetrahydrodipicolinate. L-Aspartate 4-semialdehyde + Pyruvate <=> (2S,4S)-4-Hydroxy-2,3,4,5-tetrahydrodipicolinate + H2O (R10147, EC 4.3.3.7). Catalysed by 4-hydroxy-tetrahydrodipicolinate synthase: dapA (Sa4125_13600), Sa4125_40070.
(4) (2S,4S)-4-Hydroxy-2,3,4,5-tetrahydrodipicolinate <=> 2,3,4,5-Tetrahydrodipicolinate. 2,3,4,5-Tetrahydrodipicolinate + NAD+ + H2O <=> (2S,4S)-4-Hydroxy-2,3,4,5-tetrahydrodipicolinate + NADH + H+ (R04198, EC 1.17.1.8). Catalysed by 4-hydroxy-tetrahydrodipicolinate reductase: dapB (Sa4125_00640). Alternatively: 2,3,4,5-Tetrahydrodipicolinate + NADP+ + H2O <=> (2S,4S)-4-Hydroxy-2,3,4,5-tetrahydrodipicolinate + NADPH + H+ (R04199, EC 1.17.1.8). Catalysed by 4-hydroxy-tetrahydrodipicolinate reductase: dapB.
(5) 2,3,4,5-Tetrahydrodipicolinate <=> N-Succinyl-2-L-amino-6-oxoheptanedioate. Succinyl-CoA + 2,3,4,5-Tetrahydrodipicolinate + H2O <=> CoA + N-Succinyl-2-L-amino-6-oxoheptanedioate (R04365, EC 2.3.1.117). Catalysed by 2,3,4,5-tetrahydropyridine-2,6-dicarboxylate N-succinyltransferase: dapD (Sa4125_02310).

The pathway described above: Metabolic pathways - Aureimonas sp. SA4125
KEGG pathway auz01100
Class: Pathway map
